AGORA2 Escherichia coli P0304816 13: Arginine and proline metabolism
Organism: Escherichia coli P0304816 13
35 reactions and 29 genes.

1. 5-deoxyadenosine nuclosidase (5DOAN)
   5-Deoxyadenosine + H2O => 5-deoxyribose + Adenine  (cytosol)

2. Trans-aconitate methyltransferase (ACONMT), EC 2.1.1.144
   trans-Aconitate + S-Adenosyl-L-methionine => E-3-carboxy-2-pentenedioate 6-methyl ester + S-Adenosyl-L-homocysteine  (cytosol)
   Genes: ECP030481613_RS16680
   MetaNetX MNXR441

3. acetylornithine transaminase (ACOTA), EC 2.6.1.11
   N(2)-acetyl-L-ornithine + 2-Oxoglutarate <=> 2-acetamido-5-oxopentanoate + L-glutamate  (cytosol)
   Genes: 1116189.3.4272_7.peg
   MetaNetX MNXR30610

4. glutamate 5-kinase (GLU5K), EC 2.7.2.11
   ATP + L-glutamate => ADP + L-Glutamate 5-phosphate  (cytosol)
   Genes: 1116189.3.213.peg
   MetaNetX MNXR32778

5. Glutamate-5-semialdehyde dehydrogenase, reversible (G5SDr), EC 1.2.1.41
   L-Glutamate 5-phosphate + H+ + NADPH <=> L-Glutamate 5-semialdehyde + NADP+ + phosphate  (cytosol)
   Genes: 1116189.3.214.peg
   MetaNetX MNXR2454

6. ornithine transacetylase (ORNTAC), EC 2.3.1.35
   N(2)-acetyl-L-ornithine + L-glutamate <=> N-acetyl-L-glutamate(2-) + Ornithine  (cytosol)
   Genes: 1116189.3.4271_17.peg
   MetaNetX MNXR32051

7. acetylglutamate kinase (ACGK), EC 2.7.2.8
   N-acetyl-L-glutamate(2-) + ATP => N-acetyl-L-gamma-glutamyl phosphate(3-) + ADP  (cytosol)
   Genes: ECP030481613_RS04030
   MetaNetX MNXR382

8. Adenosylmethionine Decarboxylase (ADMDC), EC 4.1.1.50
   S-Adenosyl-L-methionine + H+ => S-Adenosylmethioninamine + CO2  (cytosol)
   Genes: ECP030481613_RS23420
   Rhea 15984; KEGG R00178; MetaNetX MNXR95455

9. allophanate hydrolase (ALPHNH), EC 3.5.1.54
   Allophanate + H2O + 3 H+ => 2 CO2 + 2 Ammonium  (cytosol)
   Genes: ECP030481613_RS20550 and ECP030481613_RS20555
   MetaNetX MNXR81667

10. amidase (AMID), EC 3.5.1.4
   4-Guanidinobutanamide + H2O => 4-Guanidinobutanoate + Ammonium  (cytosol)
   Genes: ECP030481613_RS22990
   MetaNetX MNXR81677

11. amidase (AMID2), EC 3.5.1.4
   H2O + 2-Phenylacetamide => Ammonium + phenylacetate  (cytosol)
   Genes: ECP030481613_RS22990
   MetaNetX MNXR81678

12. amidase (AMID4), EC 3.5.1.4
   Acetamide + H2O => Acetate + Ammonium  (cytosol)
   Genes: ECP030481613_RS22990
   MetaNetX MNXR81680

13. amidase (AMID5), EC 3.5.1.4
   Acrylamide + H2O => acrylate + Ammonium  (cytosol)
   Genes: ECP030481613_RS22990
   MetaNetX MNXR81681

14. arginine decarboxylase (ARGDC), EC 4.1.1.19
   L-arginine + H+ => agmatinium(2+) + CO2  (cytosol)
   Genes: ECP030481613_RS03290 or ECP030481613_RS09240
   MetaNetX MNXR778

15. agmatinase (AGMT), EC 3.5.3.11
   agmatinium(2+) + H2O => Putrescine + Urea  (cytosol)
   Genes: ECP030481613_RS09250
   MetaNetX MNXR558

16. Putrescine Transaminase (PTRCTA), EC 2.6.1.29
   2-Oxoglutarate + Putrescine => 4-Aminobutanal + L-glutamate  (cytosol)
   Genes: ECP030481613_RS08540
   MetaNetX MNXR32288

17. Arginine succinyltransferase (AST), EC 2.3.1.109
   L-arginine + Succinyl-CoA => CoA + H+ + N2-Succinyl-L-arginine  (cytosol)
   Genes: ECP030481613_RS15325
   MetaNetX MNXR879

18. Succinylarginine dihydrolase (SADH), EC 2.6.1.69
   2 H2O + 2 H+ + N2-Succinyl-L-arginine => CO2 + 2 Ammonium + N2-Succinyl-L-ornithine  (cytosol)
   Genes: ECP030481613_RS15335
   MetaNetX MNXR84149

19. Succinylornithine transaminase (SOTA), EC 2.6.1.81
   2-Oxoglutarate + N2-Succinyl-L-ornithine => L-glutamate + N2-Succinyl-L-glutamate 5-semialdehyde  (cytosol)
   Genes: ECP030481613_RS15320
   MetaNetX MNXR32423

20. Succinylglutamic semialdehyde dehydrogenase (SGSAD), EC 1.2.1.71
   H2O + NAD+ + N2-Succinyl-L-glutamate 5-semialdehyde => 2 H+ + NADH + N2-Succinyl-L-glutamate  (cytosol)
   Genes: ECP030481613_RS15330
   MetaNetX MNXR4831

21. Succinylglutamate desuccinylase (SGDS), EC 3.5.1.96
   H2O + N2-Succinyl-L-glutamate => L-glutamate + Succinate  (cytosol)
   Genes: ECP030481613_RS15340
   MetaNetX MNXR32394

22. Carbamate kinase (CBMK)
   ATP + CO2 + Ammonium => ADP + Carbamoyl phosphate + 2 H+  (cytosol)
   Genes: ECP030481613_RS22495 or ECP030481613_RS21520

23. L-Erythro-4-Hydroxyglutamate:2-Oxoglutarate Aminotransferase (EHGLAT), EC 2.6.1.1
   2-Oxoglutarate + erythro-4-hydroxy-L-glutamate(1-) => 4-hydroxy-2-oxoglutarate(2-) + L-glutamate  (cytosol)
   Genes: ECP030481613_RS19255
   MetaNetX MNXR33771

24. 2-dehydro-3-deoxy-phosphogluconate aldolase (DDPGA), EC 4.1.2.14
   4-hydroxy-2-oxoglutarate(2-) <=> glyoxylate + Pyruvate  (cytosol)
   Genes: ECP030481613_RS14570 and ECP030481613_RS14570
   MetaNetX MNXR1487

25. gamma-glutamyl-gamma aminobutyric acid dehydrogenase (GGGABADr), EC 1.2.1.-
   gamma-glutamyl-gamma-butyraldehyde + H2O + NADP+ <=> gamma-glutamyl-gamma aminobutyric acid + 2 H+ + NADPH  (cytosol)
   Genes: ECP030481613_RS17295
   MetaNetX MNXR2598

26. Gamma-glutamyl-gamma aminobutyric acid dehydrogenase, NAD (GGGABARr), EC 1.2.1.-
   gamma-glutamyl-gamma-butyraldehyde + H2O + NAD+ <=> gamma-glutamyl-gamma aminobutyric acid + 2 H+ + NADH  (cytosol)
   Genes: ECP030481613_RS17295
   MetaNetX MNXR85589

27. methylthioadenosine nucleosidase (MTAN), EC 3.2.2.16
   5-Methylthioadenosine + H2O => 5-Methylthio-D-ribose + Adenine  (cytosol)
   Genes: ECP030481613_RS23225 and ECP030481613_RS23225
   MetaNetX MNXR3638

28. L-ProlineNADP+ 5-oxidoreductase (P5CRyr), EC 1.5.1.2
   NADP+ + L-proline <=> 1-Pyrroline-5-carboxylate + 2 H+ + NADPH  (cytosol)
   Genes: ECP030481613_RS22180
   MetaNetX MNXR7299

29. L-ProlineNAD+ 5-Oxidoreductase (PRO1x), EC 1.5.1.2, 1.5.99.8
   NAD+ + L-proline => 1-Pyrroline-5-carboxylate + 2 H+ + NADH  (cytosol)
   Genes: ECP030481613_RS22180
   Rhea 14108; KEGG R01248; MetaNetX MNXR102303

30. Proline Dehydrogenase (PROD2), EC 1.5.-.-, 1.5.99.8
   FAD + L-proline => 1-Pyrroline-5-carboxylate + FADH2 + H+  (cytosol)
   Genes: ECP030481613_RS18580
   KEGG R10507; MetaNetX MNXR103187

31. Proline dehydrogenase (trans-4-Hydroxy-L-proline) (PROD3), EC 1.5.99.8
   trans-4-hydroxy-L-proline + FAD <=> L-1-Pyrroline-3-hydroxy-5-carboxylate + FADH2 + H+  (cytosol)
   Genes: ECP030481613_RS18580
   MetaNetX MNXR85051

32. Glutathionylspermidine amidase (GSPMDA), EC 3.5.1.78
   Glutathionylspermidine + H2O => Reduced glutathione + Spermidine  (cytosol)
   Genes: ECP030481613_RS08920
   MetaNetX MNXR2822

33. Glutathionylspermidine synthetase (GSPMDS), EC 6.3.1.8
   ATP + Reduced glutathione + Spermidine => ADP + Glutathionylspermidine + H+ + phosphate  (cytosol)
   Genes: ECP030481613_RS08920
   MetaNetX MNXR2823

34. Spermidine acetyltransferase (SPMDAT1), EC 2.3.1.57
   Acetyl-CoA + Spermidine => N(1)-acetylspermidinium(2+) + CoA + H+  (cytosol)
   Genes: ECP030481613_RS16135
   MetaNetX MNXR104491

35. Spermidine acetyltransferase (N8) (SPMDAT2), EC 2.3.1.57, 2.6.1.29
   Acetyl-CoA + Spermidine => CoA + H+ + N(8)-acetylspermidinium(2+)  (cytosol)
   Genes: ECP030481613_RS16135
   MetaNetX MNXR104492

Genes: ECP030481613_RS04030, ECP030481613_RS16680, 1116189.3.4272_7.peg, ECP030481613_RS23420, ECP030481613_RS09250, ECP030481613_RS20550, ECP030481613_RS20555, ECP030481613_RS22990, ECP030481613_RS03290, ECP030481613_RS09240, ECP030481613_RS15325, ECP030481613_RS22495, ECP030481613_RS21520, ECP030481613_RS14570, ECP030481613_RS19255, 1116189.3.214.peg, ECP030481613_RS17295, 1116189.3.213.peg, ECP030481613_RS08920, ECP030481613_RS23225, 1116189.3.4271_17.peg, ECP030481613_RS22180, ECP030481613_RS18580, ECP030481613_RS08540, ECP030481613_RS15335, ECP030481613_RS15340, ECP030481613_RS15330, ECP030481613_RS15320, ECP030481613_RS16135